Nucleotide sugar metabolism in Cutibacterium acnes HL059PA2
Subsystem of AGORA2 Cutibacterium acnes HL059PA2, a genome-scale metabolic model of Cutibacterium acnes HL059PA2, version 2.01. It holds 3 reactions and 5 genes.

- CDP-3,6-dideoxy-D-glucose ⇌ CDP-3,6-dideoxy-D-mannose in the cytosol. CDP-3,6-dideoxy-D-glucose 2-epimerase, encoded by HMPREF9590_RS07710.
- dTTP + D-Glucose 1-phosphate + H+ → dTDP-glucose(2-) + Diphosphate in the cytosol. Glucose-1-Phosphate Thymidylyltransferase (EC 2.7.7.24), encoded by HMPREF9590_RS06645 or WP_002515732.1.
- ATP + alpha-D-Ribose 5-phosphate ⇌ ADP + H+ + D-Ribose 1,5-bisphosphate in the cytosol. ATP:D-ribose-5-phosphate 1-phosphotransferase, encoded by WP_002518996.1 or HMPREF9590_RS03205.

Genes: HMPREF9590_RS07710, HMPREF9590_RS06645, WP_002515732.1, WP_002518996.1, HMPREF9590_RS03205